AGORA2 Streptococcus mutans SF12: Propanoate metabolism
Organism: Streptococcus mutans SF12
8 reactions and 15 genes.

- 2-Hydroxybutyrate + NAD+ <-> 2-Oxobutanoate + H+ + NADH in the cytosol. 2-Hydroxybutyrate:NAD+ Oxidoreductase (EC 1.1.1.27), encoded by SMU105_RS04255 or I6L88_RS03870 [WP_002262228.1]. Rhea 36374; KEGG R01000; MetaNetX MNXR94796.
- 2-Oxobutanoate + CoA -> Formate + Propanoyl-CoA in the cytosol. 2-Oxobutanoate formate lyase (EC 2.3.1.54), encoded by SMU105_RS07485 or SMU105_RS05495. MetaNetX MNXR3938.
- phosphate + Propanoyl-CoA -> CoA + Propanoyl phosphate in the cytosol. Phosphate acetyltransferase (EC 2.3.1.8), encoded by pta [WP_002267685.1] or SMU105_RS08520. MetaNetX MNXR4501.
- ADP + Propanoyl phosphate <-> ATP + Propionate in the cytosol. Propionate kinase (EC 2.7.2.1), encoded by SMU105_RS00690 or WP_002263147.1 or I6L88_RS00060 [WP_002263443.1] or SMU105_RS01115. MetaNetX MNXR4375.
- (S)-methylmalonyl-CoA(5-) + Pyruvate <-> Oxaloacetate + Propanoyl-CoA in the cytosol. S 2 Methyl 3 oxopropanoyl CoA pyruvate carboxyltransferase, encoded by SMU105_RS09120 or I6L88_RS04965 [WP_002267638.1]. MetaNetX MNXR84576.
- Malonyl-CoA + Pyruvate <-> Acetyl-CoA + Oxaloacetate in the cytosol. Malonyl CoA pyruvate carboxytransferase, encoded by I6L88_RS04965 [WP_002267638.1] or SMU105_RS09120. MetaNetX MNXR14578.
- ATP + H+ + Isobutyrate, 2-Methylpropanoate <-> 2-Methylpropanoyl phosphate + ADP in the cytosol. ATP:branched-chain-fatty-acid 1-phosphotransferase, encoded by WP_002262528.1.
- CoA + 3-oxopropanoate + NADP+ <-> H+ + Malonyl-CoA + NADPH in the cytosol. 3-Oxopropanoate:NADP+ oxidoreductase (decarboxylating, CoA-acetylating), encoded by I6L88_RS04405 [WP_002263802.1] or SMU105_RS05210. MetaNetX MNXR8994.

Genes: SMU105_RS04255, I6L88_RS03870, WP_002262528.1, I6L88_RS04965, SMU105_RS09120, I6L88_RS04405, SMU105_RS05210, SMU105_RS07485, SMU105_RS05495, SMU105_RS00690, WP_002263147.1, I6L88_RS00060, SMU105_RS01115, pta, SMU105_RS08520